1262889.0 (lanl/friendlyNets): Phosphonate and phosphinate metabolism
Organism: Eubacterium sp. CAG:38
3 reactions and 3 genes.
The model file names no subsystems; reactions are grouped by the subsystem or pathway that their identifiers have in BiGG, VMH, KEGG or MetaCyc, so a group may be only a fragment of its pathway.

- Ciliatine + Pyruvate <-> L-Alanine + Phosphonoacetaldehyde in the cytosol. (2-Aminoethyl)phosphonate:pyruvate aminotransferase (EC 2.6.1.37), encoded by CDE35268.1.
- Phosphoenolpyruvate <-> 3-Phosphonopyruvate in the cytosol. Phosphoenolpyruvate 2,3-phosphonomutase (EC 5.4.2.9), encoded by CDE35267.1.
- 3-Phosphonopyruvate + 2 H+ -> Phosphonoacetaldehyde + CO2 in the cytosol. 3-phosphonopyruvate carboxy-lyase (EC 4.1.1.82), encoded by CDE35265.1.